One subsystem of AGORA2 Enterococcus faecium EnGen0305, a genome-scale metabolic model of Enterococcus faecium EnGen0305, version 2.01: 11 reactions and 16 genes.

1. 3-deoxy-D-arabino-heptulosonate 7-phosphate synthetase, EC 4.1.2.15
   D-Erythrose 4-phosphate + H2O + Phosphoenolpyruvate => 2-Dehydro-3-deoxy-D-arabino-heptonate 7-phosphate + phosphate  (cytosol)
   Genes: UK3_RS05100 and unknown genes
   MetaNetX MNXR1486

2. 3-dehydroquinate synthase, EC 4.2.3.4
   2-Dehydro-3-deoxy-D-arabino-heptonate 7-phosphate => 3-Dehydroquinate + phosphate  (cytosol)
   Genes: WP_002330961.1 or UK3_RS05105
   MetaNetX MNXR1594

3. 3-dehydroquinate dehydratase, irreversible, EC 4.2.1.10
   3-Dehydroquinate => 3-Dehydroshikimate + H2O  (cytosol)
   Genes: UK3_RS08835
   MetaNetX MNXR55233

4. shikimate dehydrogenase, EC 1.1.1.25
   3-Dehydroshikimate + H+ + NADPH <=> NADP+ + Shikimate  (cytosol)
   Genes: UK3_RS06120 or WP_002299731.1
   MetaNetX MNXR55917

5. shikimate kinase, EC 2.7.1.71
   ATP + Shikimate => ADP + H+ + Shikimate 5-phosphate  (cytosol)
   Genes: 1158641.3.406_1.peg
   MetaNetX MNXR4842

6. 3-phosphoshikimate 1-carboxyvinyltransferase, EC 2.5.1.19
   Phosphoenolpyruvate + Shikimate 5-phosphate <=> 5-O-(1-Carboxyvinyl)-3-phosphoshikimate + phosphate  (cytosol)
   Genes: 1158641.3.405_6.peg
   MetaNetX MNXR4464

7. chorismate synthase, EC 4.2.3.5
   5-O-(1-Carboxyvinyl)-3-phosphoshikimate => chorismate + phosphate  (cytosol)
   Genes: 1158641.3.403_9.peg
   MetaNetX MNXR1160

8. chorismate mutase, EC 5.4.99.5
   chorismate => Prephenate  (cytosol)
   Genes: 1158641.3.219_10.peg
   MetaNetX MNXR1159

9. L-arogenate:2-oxoglutarate aminotransferase, EC 2.6.1.57
   L-Arogenate + Oxaloacetate <=> L-aspartate + Prephenate  (cytosol)
   Genes: 1158641.3.1297_21.peg or 1158641.3.1475_21.peg or 1158641.3.1478_21.peg or 1158641.3.1687_21.peg or 1158641.3.2448_21.peg
   MetaNetX MNXR8691

10. prephenate dehydratase, EC 4.2.1.51
   H+ + Prephenate => CO2 + H2O + keto-phenylpyruvate  (cytosol)
   Genes: 1158641.3.407_13.peg
   MetaNetX MNXR4404

11. Phenylalanine Transaminase, EC 2.6.1.1, 2.6.1.42, 2.6.1.5, 2.6.1.57, 2.6.1.58, 2.6.1.9
   2-Oxoglutarate + L-phenylalanine <=> L-glutamate + keto-phenylpyruvate  (cytosol)
   Genes: 1158641.3.1297_21.peg or 1158641.3.1475_21.peg or 1158641.3.1478_21.peg or 1158641.3.1687_21.peg or 1158641.3.2448_21.peg
   Rhea 25155; KEGG R00694; MetaNetX MNXR102631

Genes: 1158641.3.219_10.peg, 1158641.3.403_9.peg, UK3_RS05100, WP_002330961.1, UK3_RS05105, UK3_RS08835, 1158641.3.1297_21.peg, 1158641.3.1475_21.peg, 1158641.3.1478_21.peg, 1158641.3.1687_21.peg, 1158641.3.2448_21.peg, 1158641.3.407_13.peg, 1158641.3.405_6.peg, UK3_RS06120, WP_002299731.1, 1158641.3.406_1.peg

Subsystem: Phenylalanine metabolism